# Biosynthesis of secondary metabolites - Dorea longicatena (part 2 of 2)
KEGG pathway dlo01110
Organism: Dorea longicatena (Prokaryotes > Bacteria > Clostridia > Dorea)
Projected from a reference pathway through KEGG orthologs, so not all of it need apply to this organism.

Further reactions:
  trans,trans-Farnesyl diphosphate <=> di-trans,poly-cis-Undecaprenyl diphosphate. trans,trans-Farnesyl diphosphate + 8 Isopentenyl diphosphate <=> di-trans,poly-cis-Undecaprenyl diphosphate + 8 Diphosphate (R06447, EC 2.5.1.31). Catalysed by undecaprenyl diphosphate synthase: K5I24_02800.
  Acyl-carrier protein + Malonyl-CoA <=> Malonyl-[acyl-carrier protein]. Malonyl-CoA + Acyl-carrier protein <=> CoA + Malonyl-[acyl-carrier protein] (R01626, EC 2.3.1.39). Catalysed by [acyl-carrier-protein] S-malonyltransferase: fabD (K5I24_12415).
  Acetyl-CoA <=> Malonyl-CoA. ATP + Acetyl-CoA + HCO3- <=> ADP + Orthophosphate + Malonyl-CoA (R00742, EC 6.4.1.2). Catalysed by acetyl-CoA carboxylase, biotin carboxylase subunit: K5I24_12440; acetyl-CoA carboxylase biotin carboxyl carrier protein: accB (K5I24_12430).
  Acetaldehyde <=> Acetate. Acetaldehyde + NAD+ + H2O <=> Acetate + NADH + H+ (R00710, EC 1.2.1.3). Catalysed by aldehyde dehydrogenase (NAD+): K5I24_07240.
  cis-beta-D-Glucosyl-2-hydroxycinnamate <=> cis-2-Hydroxycinnamate. cis-beta-D-Glucosyl-2-hydroxycinnamate + H2O <=> cis-2-Hydroxycinnamate + D-Glucose (R04998, EC 3.2.1.21). Catalysed by beta-glucosidase: K5I24_03145, K5I24_14440.
  Malonyl-CoA <=> Dodecanoyl-[acyl-carrier protein]. Malonyl-CoA + Acetyl-CoA <=> Dodecanoyl-[acyl-carrier protein] (R11671). Catalysed by 3-oxoacyl-[acyl-carrier protein] reductase: fabG (K5I24_05295), fabG (K5I24_12420), K5I24_12680; [acyl-carrier-protein] S-malonyltransferase: fabD.
  L-Aspartate <=> Oxaloacetate. L-Aspartate + 2-Oxoglutarate <=> Oxaloacetate + L-Glutamate (R00355, EC 2.6.1.1). Catalysed by aspartate aminotransferase: K5I24_16240.
  Oxaloacetate <=> Phosphoenolpyruvate. ATP + Oxaloacetate <=> ADP + Phosphoenolpyruvate + CO2 (R00341, EC 4.1.1.49). Catalysed by phosphoenolpyruvate carboxykinase (ATP): pckA (K5I24_04655).
  Pyruvate <=> Phosphoenolpyruvate. ATP + Pyruvate <=> ADP + Phosphoenolpyruvate (R00200, EC 2.7.1.40). Catalysed by pyruvate kinase: pyk (K5I24_02095).
  Pyruvate <=> Acetyl-CoA. Pyruvate + CoA + NAD+ <=> Acetyl-CoA + CO2 + NADH + H+ (R00209, EC 1.2.1.104). Catalysed by dihydrolipoyl dehydrogenase: lpdA.
  Pyruvate <=> Acetyl-CoA. 2 Reduced ferredoxin + Acetyl-CoA + CO2 + 2 H+ <=> 2 Oxidized ferredoxin + Pyruvate + CoA (R01196, EC 1.2.7.1). Catalysed by pyruvate-ferredoxin/flavodoxin oxidoreductase: nifJ (K5I24_05175).
  4-Coumarate <=> 4-Hydroxystyrene. 4-Coumarate <=> 4-Hydroxystyrene + CO2 (R02952, EC 4.1.1.102). Catalysed by flavin prenyltransferase: K5I24_09490.
  L-Tyrosine <=> 3-(4-Hydroxyphenyl)pyruvate. L-Tyrosine + 2-Oxoglutarate <=> 3-(4-Hydroxyphenyl)pyruvate + L-Glutamate (R00734, EC 2.6.1.1, 2.6.1.9). Catalysed by histidinol-phosphate aminotransferase: hisC; aspartate aminotransferase: K5I24_16240.
  Dimethylallyl diphosphate <=> tRNA containing 6-isopentenyladenosine. Dimethylallyl diphosphate + tRNA adenine <=> Diphosphate + tRNA containing 6-isopentenyladenosine (R01122, EC 2.5.1.75). Catalysed by tRNA dimethylallyltransferase: miaA (K5I24_01615).
  Dimethylallyl diphosphate <=> 1-Hydroxy-2-methyl-2-butenyl 4-diphosphate. Dimethylallyl diphosphate + 2 Oxidized ferredoxin + H2O <=> 1-Hydroxy-2-methyl-2-butenyl 4-diphosphate + 2 Reduced ferredoxin + 2 H+ (R08210, EC 1.17.7.4). Catalysed by 4-hydroxy-3-methylbut-2-en-1-yl diphosphate reductase: ispH.
  L-Valine <=> 3-Methyl-2-oxobutanoic acid. L-Valine + Pyruvate <=> 3-Methyl-2-oxobutanoic acid + L-Alanine (R01215, EC 2.6.1.66). Catalysed by alanine-synthesizing transaminase: K5I24_13900.
  2-Oxoglutarate <=> Succinyl-CoA. 2-Oxoglutarate + CoA + NAD+ <=> Succinyl-CoA + CO2 + NADH + H+ (R08549, EC 1.2.1.105). Catalysed by dihydrolipoyl dehydrogenase: lpdA.
  L-Glutamate <=> 2-Oxoglutarate. 2 L-Glutamate + NADP+ <=> L-Glutamine + 2-Oxoglutarate + NADPH + H+ (R00114, EC 1.4.1.13). Catalysed by glutamate synthase (NADPH) large chain: gltB (K5I24_02945); glutamate synthase (NADPH) small chain: gltA (K5I24_01720), K5I24_02940.
  L-Glutamate <=> N-Acetyl-L-glutamate. Acetyl-CoA + L-Glutamate <=> CoA + N-Acetyl-L-glutamate (R00259, EC 2.3.1.1). Catalysed by glutamate N-acetyltransferase / amino-acid N-acetyltransferase: argJ (K5I24_16130); N-acetylglutamate synthase: K5I24_16125.
  N-Acetyl-L-glutamate <=> N-Acetyl-L-glutamate 5-phosphate. ATP + N-Acetyl-L-glutamate <=> ADP + N-Acetyl-L-glutamate 5-phosphate (R02649, EC 2.7.2.8). Catalysed by acetylglutamate kinase: argB (K5I24_16135).
  3-Phospho-D-glycerate <=> 3-Phospho-D-glyceroyl phosphate. ATP + 3-Phospho-D-glycerate <=> ADP + 3-Phospho-D-glyceroyl phosphate (R01512, EC 2.7.2.3). Catalysed by phosphoglycerate kinase: K5I24_00870.
  3-Phospho-D-glycerate <=> 3-Phosphonooxypyruvate. 3-Phospho-D-glycerate + NAD+ <=> 3-Phosphonooxypyruvate + NADH + H+ (R01513, EC 1.1.1.95). Catalysed by D-3-phosphoglycerate dehydrogenase / 2-oxoglutarate reductase: K5I24_02270.
  L-Serine <=> Pyruvate. L-Serine <=> Pyruvate + Ammonia (R00220, EC 4.3.1.17, 4.3.1.19). Catalysed by L-serine dehydratase: sdaAB (K5I24_12350), sdaAA (K5I24_12355), K5I24_13700; threonine dehydratase: ilvA (K5I24_01960).
  L-Serine <=> O-Phospho-L-serine. O-Phospho-L-serine + H2O <=> L-Serine + Orthophosphate (R00582, EC 3.1.3.3). Catalysed by phosphoserine / homoserine phosphotransferase: thrH.
  O-Phospho-L-serine <=> 3-Phosphonooxypyruvate. O-Phospho-L-serine + 2-Oxoglutarate <=> 3-Phosphonooxypyruvate + L-Glutamate (R04173, EC 2.6.1.52). Catalysed by phosphoserine aminotransferase: serC (K5I24_02275).
  L-Cystathionine <=> L-Homocysteine. L-Cystathionine + H2O <=> L-Homocysteine + Ammonia + Pyruvate (R01286, EC 4.4.1.13). Catalysed by cysteine-S-conjugate beta-lyase: K5I24_06445, K5I24_13785, K5I24_14615.
  L-Homocysteine <=> L-Methionine. 5-Methyltetrahydrofolate + L-Homocysteine <=> Tetrahydrofolate + L-Methionine (R00946, EC 2.1.1.13). Catalysed by 5-methyltetrahydrofolate--homocysteine methyltransferase: K5I24_01130.
  2-(2'-Methylthio)ethylmalic acid <=> 3-(2'-Methylthio)ethylmalic acid (R08620, EC 4.2.1.170). Catalysed by 3-isopropylmalate/(R)-2-methylmalate dehydratase large subunit: leuC.
  2-Oxo-5-methylthiopentanoic acid <=> Homomethionine. 2-Oxo-5-methylthiopentanoic acid + L-Amino acid <=> Homomethionine + 2-Oxo acid (R08622, EC 2.6.1.-). Catalysed by branched-chain amino acid aminotransferase: K5I24_03265.
  D-Glycerate <=> 2-Phospho-D-glycerate. D-Glycerate + ATP <=> 2-Phospho-D-glycerate + ADP (R08572, EC 2.7.1.165). Catalysed by glycerate 2-kinase: K5I24_07260.
  2-Phospho-D-glycerate <=> Phosphoenolpyruvate. 2-Phospho-D-glycerate <=> Phosphoenolpyruvate + H2O (R00658, EC 4.2.1.11). Catalysed by enolase 1/2/3: eno (K5I24_14210).
  2-Phospho-D-glycerate <=> 3-Phospho-D-glycerate (R01518, EC 5.4.2.12). Catalysed by 2,3-bisphosphoglycerate-independent phosphoglycerate mutase: gpmI (K5I24_00880).
  Ammonia <=> Carbamoyl phosphate. ATP + Ammonia + HCO3- <=> ADP + Carbamoyl phosphate + H2O (R00150, EC 2.7.2.2). Catalysed by carbamate kinase: K5I24_05325.
  Ammonia <=> L-Glutamine. L-Glutamine + H2O <=> L-Glutamate + Ammonia (R00256, EC 6.3.5.5). Catalysed by carbamoyl-phosphate synthase large subunit: carB; carbamoyl-phosphate synthase small subunit: K5I24_02505.
  L-Proline <=> (S)-1-Pyrroline-5-carboxylate. L-Proline + NAD+ <=> (S)-1-Pyrroline-5-carboxylate + NADH + H+ (R01248, EC 1.5.1.2). Catalysed by pyrroline-5-carboxylate reductase: proC (K5I24_05270).
  L-Proline <=> (S)-1-Pyrroline-5-carboxylate. L-Proline + NADP+ <=> (S)-1-Pyrroline-5-carboxylate + NADPH + H+ (R01251, EC 1.5.1.2). Catalysed by pyrroline-5-carboxylate reductase: proC.
  ATP + Glycerol <=> ADP + sn-Glycerol 3-phosphate (R00847, EC 2.7.1.30). Catalysed by glycerol kinase: glpK (K5I24_07480).
  Links Glycerol and Glycerone. Glycerol + NAD+ <=> Glycerone + NADH + H+ (R01034, EC 1.1.1.6). Catalysed by glycerol dehydrogenase: K5I24_07425.
  Links D-Glyceraldehyde and D-Glycerate. D-Glyceraldehyde + NAD+ + H2O <=> D-Glycerate + NADH + H+ (R01752, EC 1.2.1.3). Catalysed by aldehyde dehydrogenase (NAD+): K5I24_07240.
  Phosphatidate <=> CDP-diacylglycerol. CTP + Phosphatidate <=> Diphosphate + CDP-diacylglycerol (R01799, EC 2.7.7.41). Catalysed by phosphatidate cytidylyltransferase: K5I24_02795.
  Phosphatidate <=> 1-Acyl-sn-glycerol 3-phosphate. Phosphatidate + CoA <=> 1-Acyl-sn-glycerol 3-phosphate + Acyl-CoA (R02241, EC 2.3.1.51). Catalysed by 1-acyl-sn-glycerol-3-phosphate acyltransferase: K5I24_08745, K5I24_09710.
  1,2-Diacyl-sn-glycerol <=> Phosphatidate. ATP + 1,2-Diacyl-sn-glycerol <=> ADP + Phosphatidate (R02240, EC 2.7.1.107). Catalysed by diacylglycerol kinase (ATP): K5I24_12225.
  N-Acetyl-L-glutamate 5-semialdehyde <=> N-Acetyl-L-glutamate 5-phosphate. N-Acetyl-L-glutamate 5-semialdehyde + Orthophosphate + NADP+ <=> N-Acetyl-L-glutamate 5-phosphate + NADPH + H+ (R03443, EC 1.2.1.38). Catalysed by N-acetyl-gamma-glutamyl-phosphate reductase: argC (K5I24_16120).
  sn-Glycerol 3-phosphate <=> Glycerone phosphate. sn-Glycerol 3-phosphate + NAD+ <=> Glycerone phosphate + NADH + H+ (R00842, EC 1.1.1.94). Catalysed by glycerol-3-phosphate dehydrogenase (NAD(P)+): K5I24_02245.
  sn-Glycerol 3-phosphate <=> Glycerone phosphate. sn-Glycerol 3-phosphate + NADP+ <=> Glycerone phosphate + NADPH + H+ (R00844, EC 1.1.1.94). Catalysed by glycerol-3-phosphate dehydrogenase (NAD(P)+): K5I24_02245.
  sn-Glycerol 3-phosphate <=> Glycerone phosphate. sn-Glycerol 3-phosphate + FAD <=> Glycerone phosphate + FADH2 (R00848, EC 1.1.5.3). Catalysed by glycerol-3-phosphate dehydrogenase: K5I24_07470.
  sn-Glycerol 3-phosphate <=> 1-Acyl-sn-glycerol 3-phosphate. Acyl phosphate + sn-Glycerol 3-phosphate <=> 1-Acyl-sn-glycerol 3-phosphate + Orthophosphate (R12241, EC 2.3.1.275). Catalysed by acyl phosphate:glycerol-3-phosphate acyltransferase: plsY (K5I24_02250).
  D-Ribulose 5-phosphate <=> D-Xylulose 5-phosphate (R01529, EC 5.1.3.1). Catalysed by ribulose-phosphate 3-epimerase: rpe (K5I24_14895).
  D-Fructose 6-phosphate <=> D-Fructose 1,6-bisphosphate. ATP + D-Fructose 6-phosphate <=> ADP + D-Fructose 1,6-bisphosphate (R00756, EC 2.7.1.11). Catalysed by 6-phosphofructokinase 1: pfkA (K5I24_08695); ATP-dependent phosphofructokinase / diphosphate-dependent phosphofructokinase: K5I24_05810, K5I24_09245, K5I24_09385.
  D-Fructose 1,6-bisphosphate <=> Glycerone phosphate + D-Glyceraldehyde 3-phosphate (R01068, EC 4.1.2.13). Catalysed by fructose-bisphosphate aldolase, class II: K5I24_01925, fba (K5I24_12260), K5I24_14355.
  D-Glyceraldehyde 3-phosphate <=> Glycerone phosphate (R01015, EC 5.3.1.1). Catalysed by triosephosphate isomerase (TIM): tpiA (K5I24_00875).
  D-Glyceraldehyde 3-phosphate <=> 3-Phospho-D-glyceroyl phosphate. D-Glyceraldehyde 3-phosphate + Orthophosphate + NAD+ <=> 3-Phospho-D-glyceroyl phosphate + NADH + H+ (R01061, EC 1.2.1.12). Catalysed by glyceraldehyde 3-phosphate dehydrogenase (phosphorylating): gap (K5I24_00865).
  D-Glyceraldehyde 3-phosphate + D-Fructose 6-phosphate <=> D-Erythrose 4-phosphate + D-Xylulose 5-phosphate. D-Fructose 6-phosphate + D-Glyceraldehyde 3-phosphate <=> D-Erythrose 4-phosphate + D-Xylulose 5-phosphate (R01067, EC 2.2.1.1). Catalysed by transketolase: K5I24_09210, K5I24_09215.
  D-Glyceraldehyde 3-phosphate + Sedoheptulose 7-phosphate <=> D-Xylulose 5-phosphate + D-Ribose 5-phosphate. Sedoheptulose 7-phosphate + D-Glyceraldehyde 3-phosphate <=> D-Ribose 5-phosphate + D-Xylulose 5-phosphate (R01641, EC 2.2.1.1). Catalysed by transketolase: K5I24_09210, K5I24_09215.
  D-Ribose 5-phosphate <=> 5-Phospho-alpha-D-ribose 1-diphosphate. ATP + D-Ribose 5-phosphate <=> AMP + 5-Phospho-alpha-D-ribose 1-diphosphate (R01049, EC 2.7.6.1). Catalysed by ribose-phosphate pyrophosphokinase: K5I24_02260, K5I24_09355.
  D-Ribose 5-phosphate <=> D-Ribulose 5-phosphate (R01056, EC 5.3.1.6). Catalysed by ribose 5-phosphate isomerase B: rpiB (K5I24_12155), K5I24_14360.
  D-Glyceraldehyde 3-phosphate + Sedoheptulose 7-phosphate <=> D-Erythrose 4-phosphate + D-Fructose 6-phosphate. Sedoheptulose 7-phosphate + D-Glyceraldehyde 3-phosphate <=> D-Erythrose 4-phosphate + D-Fructose 6-phosphate (R08575, EC 2.2.1.2). Catalysed by transaldolase: fsa (K5I24_09220).
  D-Fructose 6-phosphate <=> D-Fructose 1,6-bisphosphate. D-Fructose 1,6-bisphosphate + H2O <=> D-Fructose 6-phosphate + Orthophosphate (R00762, EC 3.1.3.11). Catalysed by fructose-1,6-bisphosphatase III: K5I24_04325.
  D-Fructose 6-phosphate <=> D-Fructose 1,6-bisphosphate. Diphosphate + D-Fructose 6-phosphate <=> Orthophosphate + D-Fructose 1,6-bisphosphate (R00764, EC 2.7.1.90). Catalysed by ATP-dependent phosphofructokinase / diphosphate-dependent phosphofructokinase: K5I24_05810, K5I24_09245, K5I24_09385.
  2-Oxoadipate <=> Glutaryl-CoA. 2-Oxoadipate + CoA + NAD+ <=> Glutaryl-CoA + CO2 + NADH + H+ (R01933, EC 1.2.1.-). Catalysed by dihydrolipoyl dehydrogenase: lpdA.
  meso-2,6-Diaminoheptanedioate <=> L-2-Amino-6-oxoheptanedioate. meso-2,6-Diaminoheptanedioate + NADP+ + H2O <=> L-2-Amino-6-oxoheptanedioate + Ammonia + NADPH + H+ (R02755, EC 1.4.1.16). Catalysed by diaminopimelate dehydrogenase: K5I24_05490.
  L-Arginine <=> Agmatine. L-Arginine <=> Agmatine + CO2 (R00566, EC 4.1.1.19). Catalysed by arginine decarboxylase: K5I24_10585.
  Prephenate <=> 3-(4-Hydroxyphenyl)pyruvate. Prephenate + NAD+ <=> 3-(4-Hydroxyphenyl)pyruvate + CO2 + NADH + H+ (R01728, EC 1.3.1.12). Catalysed by prephenate dehydrogenase: K5I24_04480.
  Isocitrate <=> Oxalosuccinate. Isocitrate + NADP+ <=> Oxalosuccinate + NADPH + H+ (R01899, EC 1.1.1.42). Catalysed by isocitrate dehydrogenase: K5I24_01945.
  Oxalosuccinate <=> 2-Oxoglutarate. Oxalosuccinate <=> 2-Oxoglutarate + CO2 (R00268, EC 1.1.1.42). Catalysed by isocitrate dehydrogenase: K5I24_01945.
  (S)-Malate <=> Fumarate. (S)-Malate <=> Fumarate + H2O (R01082, EC 4.2.1.2). Catalysed by fumarate hydratase subunit alpha: K5I24_09720; fumarate hydratase subunit beta: K5I24_09715.
  D-Glucose 1-phosphate <=> alpha-D-Glucose 6-phosphate (R00959, EC 5.4.2.2). Catalysed by phosphoglucomutase: K5I24_14465.
  alpha-D-Glucose 6-phosphate <=> beta-D-Glucose 6-phosphate (R02739, EC 5.3.1.9). Catalysed by glucose-6-phosphate isomerase: K5I24_11765.
  alpha-D-Glucose 6-phosphate <=> beta-D-Fructose 6-phosphate (R02740, EC 5.3.1.9). Catalysed by glucose-6-phosphate isomerase: K5I24_11765.
  alpha-D-Glucose 6-phosphate <=> D-Fructose 6-phosphate (R13199, EC 5.3.1.9). Catalysed by glucose-6-phosphate isomerase: K5I24_11765.
  D-Glucose 1-phosphate <=> D-Glucose 6-phosphate (R08639, EC 5.4.2.2). Catalysed by phosphoglucomutase: K5I24_14465.
  D-Glucose 6-phosphate <=> D-Glucose. ATP + D-Glucose <=> ADP + D-Glucose 6-phosphate (R00299, EC 2.7.1.2). Catalysed by glucokinase: K5I24_04375.
  D-Glucose 6-phosphate <=> D-Fructose 6-phosphate (R00771, EC 5.3.1.9). Catalysed by glucose-6-phosphate isomerase: K5I24_11765.
  myo-Inositol <=> 2,4,6/3,5-Pentahydroxycyclohexanone. myo-Inositol + NAD+ <=> 2,4,6/3,5-Pentahydroxycyclohexanone + NADH + H+ (R01183, EC 1.1.1.18). Catalysed by myo-inositol 2-dehydrogenase / D-chiro-inositol 1-dehydrogenase: iolG (K5I24_14255).
  Starch <=> D-Glucose 1-phosphate. Starch + Orthophosphate <=> Amylose + D-Glucose 1-phosphate (R02111, EC 2.4.1.1). Catalysed by glycogen phosphorylase: K5I24_10395, glgP (K5I24_14035); 4-alpha-glucanotransferase: malQ (K5I24_06325), malQ (K5I24_06650).
  Starch <=> Maltose + Dextrin. Starch <=> Dextrin + Maltose (R02112, EC 3.2.1.133). Catalysed by cyclomaltodextrinase / maltogenic alpha-amylase / neopullulanase: K5I24_14975.
  Maltodextrin <=> Maltose. Maltodextrin + H2O <=> Maltose (R11262, EC 3.2.1.133). Catalysed by cyclomaltodextrinase / maltogenic alpha-amylase / neopullulanase: K5I24_14975.
  L-Homoserine <=> O-Succinyl-L-homoserine. Succinyl-CoA + L-Homoserine <=> CoA + O-Succinyl-L-homoserine (R01777, EC 2.3.1.46). Catalysed by homoserine O-succinyltransferase/O-acetyltransferase: metA (K5I24_00200).
  O-Succinyl-L-homoserine <=> Succinate + L-Cystathionine. O-Succinyl-L-homoserine + L-Cysteine <=> L-Cystathionine + Succinate (R03260, EC 2.5.1.48). Catalysed by cystathionine gamma-synthase: K5I24_13780.
  L-Threonine <=> Glycine. L-Threonine <=> Glycine + Acetaldehyde (R00751, EC 4.1.2.48). Catalysed by threonine aldolase: K5I24_06540.
  L-Threonine <=> 2-Oxobutanoate. L-Threonine <=> 2-Oxobutanoate + Ammonia (R00996, EC 4.3.1.19). Catalysed by threonine dehydratase: ilvA.
  Penicillin <=> 6-Aminopenicillanate. Penicillin + H2O <=> Carboxylate + 6-Aminopenicillanate (R02170, EC 3.5.1.11). Catalysed by penicillin V amidase: bsh (K5I24_10170), bsh (K5I24_15435).
  Aminofructose 6-phosphate <=> Iminoerythrose 4-phosphate. Aminofructose 6-phosphate + D-Ribose 5-phosphate <=> Iminoerythrose 4-phosphate + Sedoheptulose 7-phosphate (R06590, EC 2.2.1.1). Catalysed by transketolase: K5I24_09210, K5I24_09215.
  AMP <=> ADP. ATP + AMP <=> 2 ADP (R00127, EC 2.7.4.3). Catalysed by adenylate kinase: K5I24_06765.
  IMP <=> 1-(5'-Phosphoribosyl)-5-formamido-4-imidazolecarboxamide. IMP + H2O <=> 1-(5'-Phosphoribosyl)-5-formamido-4-imidazolecarboxamide (R01127, EC 3.5.4.10). Catalysed by phosphoribosylaminoimidazolecarboxamide formyltransferase / IMP cyclohydrolase: K5I24_15080; IMP cyclohydrolase: K5I24_15075.
  IMP <=> Xanthosine 5'-phosphate. IMP + NAD+ + H2O <=> Xanthosine 5'-phosphate + NADH + H+ (R01130, EC 1.1.1.205). Catalysed by IMP dehydrogenase: guaB (K5I24_03565).
  Xanthosine 5'-phosphate <=> Xanthine. Xanthosine 5'-phosphate + Diphosphate <=> Xanthine + 5-Phospho-alpha-D-ribose 1-diphosphate (R02142, EC 2.4.2.22, 2.4.2.8). Catalysed by hypoxanthine phosphoribosyltransferase: hpt (K5I24_09265); xanthine phosphoribosyltransferase: K5I24_02815.
  Xanthosine <=> Xanthine. Xanthosine + Orthophosphate <=> Xanthine + alpha-D-Ribose 1-phosphate (R02297, EC 2.4.2.1). Catalysed by purine-nucleoside phosphorylase: K5I24_14285.
  L-Asparagine <=> L-Aspartate. ATP + L-Aspartate + Ammonia <=> AMP + Diphosphate + L-Asparagine (R00483, EC 6.3.1.1). Catalysed by aspartate--ammonia ligase: asnA (K5I24_01135).
  L-Asparagine <=> L-Aspartate. L-Asparagine + H2O <=> L-Aspartate + Ammonia (R00485, EC 3.5.1.1). Catalysed by L-asparaginase: K5I24_16445.
  Ethanol <=> Acetaldehyde. Ethanol + NAD+ <=> Acetaldehyde + NADH + H+ (R00754, EC 1.1.1.1). Catalysed by acetaldehyde dehydrogenase / alcohol dehydrogenase: adhE (K5I24_06705).
  5-Phosphoribosylamine <=> 5-Phospho-alpha-D-ribose 1-diphosphate. 5-Phosphoribosylamine + Diphosphate + L-Glutamate <=> L-Glutamine + 5-Phospho-alpha-D-ribose 1-diphosphate + H2O (R01072, EC 2.4.2.14). Catalysed by amidophosphoribosyltransferase: purF (K5I24_02410).
  L-Leucine <=> 4-Methyl-2-oxopentanoate. L-Leucine + 2-Oxoglutarate <=> 4-Methyl-2-oxopentanoate + L-Glutamate (R01090, EC 2.6.1.42). Catalysed by branched-chain amino acid aminotransferase: K5I24_03265.
  alpha-D-Glucose <=> beta-D-Glucose (R01602, EC 5.1.3.3). Catalysed by aldose 1-epimerase: K5I24_03560.
  beta-D-Glucose <=> beta-D-Glucose 6-phosphate. ATP + beta-D-Glucose <=> ADP + beta-D-Glucose 6-phosphate (R01600, EC 2.7.1.2). Catalysed by glucokinase: K5I24_04375.
  alpha-D-Glucose <=> alpha-D-Glucose 6-phosphate. ATP + alpha-D-Glucose <=> ADP + alpha-D-Glucose 6-phosphate (R01786, EC 2.7.1.2). Catalysed by glucokinase: K5I24_04375.
  N-Acetylornithine <=> N-Acetyl-L-glutamate 5-semialdehyde. N-Acetylornithine + 2-Oxoglutarate <=> N-Acetyl-L-glutamate 5-semialdehyde + L-Glutamate (R02283, EC 2.6.1.11). Catalysed by acetylornithine/N-succinyldiaminopimelate aminotransferase: K5I24_01165, K5I24_16140.
  Prunasin <=> Mandelonitrile. Prunasin + H2O <=> Mandelonitrile + D-Glucose (R02558, EC 3.2.1.21). Catalysed by beta-glucosidase: K5I24_03145, K5I24_14440.
  Prunasin <=> Amygdalin. Prunasin + D-Glucose <=> Amygdalin + H2O (R02985, EC 3.2.1.21). Catalysed by beta-glucosidase: K5I24_03145, K5I24_14440.
  5-Phosphoribosylamine <=> 5'-Phosphoribosylglycinamide. ATP + 5-Phosphoribosylamine + Glycine <=> ADP + Orthophosphate + 5'-Phosphoribosylglycinamide (R04144, EC 6.3.4.13). Catalysed by phosphoribosylamine---glycine ligase: purD (K5I24_15910).
  5'-Phosphoribosylglycinamide <=> 5'-Phosphoribosyl-N-formylglycinamide. 10-Formyltetrahydrofolate + 5'-Phosphoribosylglycinamide <=> Tetrahydrofolate + 5'-Phosphoribosyl-N-formylglycinamide (R04325, EC 2.1.2.2). Catalysed by phosphoribosylglycinamide formyltransferase 1: purN (K5I24_15905).
  5'-Phosphoribosyl-N-formylglycinamide <=> 2-(Formamido)-N1-(5'-phosphoribosyl)acetamidine. ATP + 5'-Phosphoribosyl-N-formylglycinamide + L-Glutamine + H2O <=> ADP + Orthophosphate + 2-(Formamido)-N1-(5'-phosphoribosyl)acetamidine + L-Glutamate (R04463, EC 6.3.5.3). Catalysed by phosphoribosylformylglycinamidine synthase: K5I24_00020.
  2-(Formamido)-N1-(5'-phosphoribosyl)acetamidine <=> Aminoimidazole ribotide. ATP + 2-(Formamido)-N1-(5'-phosphoribosyl)acetamidine <=> ADP + Orthophosphate + Aminoimidazole ribotide (R04208, EC 6.3.3.1). Catalysed by phosphoribosylformylglycinamidine cyclo-ligase: purM (K5I24_15900).
  5-Carboxyamino-1-(5-phospho-D-ribosyl)imidazole <=> 1-(5-Phospho-D-ribosyl)-5-amino-4-imidazolecarboxylate (R07405, EC 5.4.99.18). Catalysed by 5-(carboxyamino)imidazole ribonucleotide mutase: purE (K5I24_15895).
  1-(5-Phospho-D-ribosyl)-5-amino-4-imidazolecarboxylate <=> 1-(5'-Phosphoribosyl)-5-amino-4-(N-succinocarboxamide)-imidazole. ATP + 1-(5-Phospho-D-ribosyl)-5-amino-4-imidazolecarboxylate + L-Aspartate <=> ADP + Orthophosphate + 1-(5'-Phosphoribosyl)-5-amino-4-(N-succinocarboxamide)-imidazole (R04591, EC 6.3.2.6). Catalysed by phosphoribosylaminoimidazole-succinocarboxamide synthase: K5I24_12585.
  1-(5'-Phosphoribosyl)-5-amino-4-(N-succinocarboxamide)-imidazole <=> 1-(5'-Phosphoribosyl)-5-amino-4-imidazolecarboxamide. 1-(5'-Phosphoribosyl)-5-amino-4-(N-succinocarboxamide)-imidazole <=> Fumarate + 1-(5'-Phosphoribosyl)-5-amino-4-imidazolecarboxamide (R04559, EC 4.3.2.2). Catalysed by adenylosuccinate lyase: purB (K5I24_02405).
  1-(5'-Phosphoribosyl)-5-amino-4-imidazolecarboxamide <=> 1-(5'-Phosphoribosyl)-5-formamido-4-imidazolecarboxamide. 10-Formyltetrahydrofolate + 1-(5'-Phosphoribosyl)-5-amino-4-imidazolecarboxamide <=> Tetrahydrofolate + 1-(5'-Phosphoribosyl)-5-formamido-4-imidazolecarboxamide (R04560, EC 2.1.2.3). Catalysed by phosphoribosylaminoimidazolecarboxamide formyltransferase / IMP cyclohydrolase: K5I24_15080.
  Links Sinigrin and Sinigrin-6-phosphate. Sinigrin + Protein N(pi)-phospho-L-histidine <=> Sinigrin-6-phosphate + Protein histidine (R13791, EC 2.7.1.-). Catalysed by beta-glucoside PTS system EIICBA component: K5I24_04735.
  D-Fructose <=> D-Fructose 6-phosphate. ATP + D-Fructose <=> ADP + D-Fructose 6-phosphate (R00760, EC 2.7.1.4). Catalysed by fructokinase: K5I24_16260.
  Sucrose <=> D-Fructose. Sucrose + H2O <=> D-Fructose + D-Glucose (R00801, EC 3.2.1.20, 3.2.1.26). Catalysed by alpha-glucosidase: K5I24_09255, K5I24_16005; beta-fructofuranosidase: K5I24_05835, K5I24_07755, K5I24_09110, K5I24_11110.
  Enzyme N6-(dihydrolipoyl)lysine + NAD+ <=> Enzyme N6-(lipoyl)lysine + NADH + H+ (R07618, EC 1.8.1.4). Catalysed by dihydrolipoyl dehydrogenase: lpdA.
  Sinigrin-6-phosphate + H2O <=> Allyl isothiocyanate + Sulfate + D-Glucose 6-phosphate (R13792, EC 3.2.1.86). Catalysed by 6-phospho-beta-glucosidase: K5I24_04730, K5I24_10290.

Other genes on the map:
  ppdK (K5I24_05075): pyruvate, phosphate dikinase [K01006; EC 2.7.9.1]
  plsX (K5I24_01985): phosphate acyltransferase PlsX [K03621; EC 2.3.1.274]

Modules complete in this genome:
  Lysine biosynthesis, DAP aminotransferase pathway, aspartate => lysine (M00527)
  Valine/isoleucine biosynthesis, pyruvate => valine / 2-oxobutanoate => isoleucine (M00019)
  Cysteine biosynthesis, serine => cysteine (M00021)
  Histidine biosynthesis, PRPP => histidine (M00026)
  Pantothenate biosynthesis, valine/L-aspartate => pantothenate (M00119)
  Threonine biosynthesis, aspartate => homoserine => threonine (M00018)
  Leucine biosynthesis, 2-oxoisovalerate => 2-oxoisocaproate (M00432)
  dTDP-L-Rha biosynthesis, Glc-1P => dTDP-L-Rha (M00793)

Related pathways:
  Glycolysis / Gluconeogenesis; Citrate cycle (TCA cycle); Pentose phosphate pathway; Ascorbate and aldarate metabolism; Arginine biosynthesis; Purine metabolism; Alanine, aspartate and glutamate metabolism; Glycine, serine and threonine metabolism; Monobactam biosynthesis; Cysteine and methionine metabolism; Valine, leucine and isoleucine degradation; Valine, leucine and isoleucine biosynthesis; Lysine biosynthesis; Histidine metabolism; Tryptophan metabolism; Phenylalanine, tyrosine and tryptophan biosynthesis; Novobiocin biosynthesis; Cyanoamino acid metabolism; Starch and sucrose metabolism; Streptomycin biosynthesis; Polyketide sugar unit biosynthesis; Acarbose and validamycin biosynthesis; Glycerophospholipid metabolism; Glyoxylate and dicarboxylate metabolism; Butanoate metabolism; Riboflavin metabolism; Pantothenate and CoA biosynthesis; Porphyrin metabolism; Terpenoid backbone biosynthesis; Biosynthesis of various plant secondary metabolites
